Biosynthesis of nucleotide sugars - Candidatus Methylopumilus universalis
KEGG pathway muv01250
Organism: Candidatus Methylopumilus universalis (Prokaryotes > Bacteria > Betaproteobacteria > Methylopumilus)
Derived from the reference map by orthology, which does not show that the pathway is active here.
Only part of this genome's gene assignments is listed here.
Class: Pathway map

[UDP-MurNAc biosynthesis, Fru-6P => UDP-MurNAc (module M00995, complete in this genome)]
(1) D-Fructose 6-phosphate => D-Glucosamine 6-phosphate. L-Glutamine + D-Fructose 6-phosphate <=> L-Glutamate + D-Glucosamine 6-phosphate (R00768, EC 2.6.1.16). Catalysed by glutamine---fructose-6-phosphate transaminase (isomerizing): glmS (FIT94_06580).
(2) D-Glucosamine 6-phosphate => alpha-D-Glucosamine 1-phosphate. alpha-D-Glucosamine 1-phosphate <=> D-Glucosamine 6-phosphate (R02060, EC 5.4.2.10). Catalysed by phosphoglucosamine mutase: glmM (FIT94_04695).
(3) alpha-D-Glucosamine 1-phosphate => N-Acetyl-alpha-D-glucosamine 1-phosphate. Acetyl-CoA + alpha-D-Glucosamine 1-phosphate <=> CoA + N-Acetyl-alpha-D-glucosamine 1-phosphate (R05332, EC 2.3.1.157). Catalysed by bifunctional UDP-N-acetylglucosamine pyrophosphorylase / glucosamine-1-phosphate N-acetyltransferase: glmU (FIT94_06585).
(4) N-Acetyl-alpha-D-glucosamine 1-phosphate => UDP-N-acetyl-alpha-D-glucosamine. UTP + N-Acetyl-alpha-D-glucosamine 1-phosphate <=> Diphosphate + UDP-N-acetyl-alpha-D-glucosamine (R00416, EC 2.7.7.23). Catalysed by bifunctional UDP-N-acetylglucosamine pyrophosphorylase / glucosamine-1-phosphate N-acetyltransferase: glmU.
(5) UDP-N-acetyl-alpha-D-glucosamine => UDP-N-acetyl-3-(1-carboxyvinyl)-D-glucosamine. Phosphoenolpyruvate + UDP-N-acetyl-alpha-D-glucosamine <=> UDP-N-acetyl-3-(1-carboxyvinyl)-D-glucosamine + Orthophosphate (R00660, EC 2.5.1.7). Catalysed by UDP-N-acetylglucosamine 1-carboxyvinyltransferase: murA (FIT94_00795).
(6) UDP-N-acetyl-3-(1-carboxyvinyl)-D-glucosamine => UDP-N-acetylmuramate. UDP-N-acetylmuramate + NAD+ <=> UDP-N-acetyl-3-(1-carboxyvinyl)-D-glucosamine + NADH + H+ (R03191, EC 1.3.1.98). Catalysed by UDP-N-acetylmuramate dehydrogenase: murB (FIT94_05440). Alternatively: UDP-N-acetylmuramate + NADP+ <=> UDP-N-acetyl-3-(1-carboxyvinyl)-D-glucosamine + NADPH + H+ (R03192, EC 1.3.1.98). Catalysed by UDP-N-acetylmuramate dehydrogenase: murB.

[ADP-LDmanHep biosynthesis, sedoheptulose-7P => ADP-LDmanHep (module M00064, complete in this genome)]
(1) Sedoheptulose 7-phosphate => D-glycero-beta-D-manno-Heptose 7-phosphate. Reaction R05645.
(2) D-glycero-beta-D-manno-Heptose 7-phosphate => D-glycero-beta-D-manno-Heptose 1,7-bisphosphate. ATP + D-glycero-beta-D-manno-Heptose 7-phosphate <=> ADP + D-glycero-beta-D-manno-Heptose 1,7-bisphosphate (R05646, EC 2.7.1.167). Catalysed by D-beta-D-heptose 7-phosphate kinase / D-beta-D-heptose 1-phosphate adenosyltransferase: rfaE2 (FIT94_04785).
(3) D-glycero-beta-D-manno-Heptose 1,7-bisphosphate => D-glycero-beta-D-manno-Heptose 1-phosphate. D-glycero-beta-D-manno-Heptose 1,7-bisphosphate + H2O <=> D-glycero-beta-D-manno-Heptose 1-phosphate + Orthophosphate (R05647, EC 3.1.3.82). Catalysed by D-glycero-D-manno-heptose 1,7-bisphosphate phosphatase: gmhB (FIT94_05040).
(4) D-glycero-beta-D-manno-Heptose 1-phosphate => ADP-D-glycero-beta-D-manno-heptose. ATP + D-glycero-beta-D-manno-Heptose 1-phosphate <=> Diphosphate + ADP-D-glycero-beta-D-manno-heptose (R05644, EC 2.7.7.70). Catalysed by D-beta-D-heptose 7-phosphate kinase / D-beta-D-heptose 1-phosphate adenosyltransferase: rfaE2.
(5) ADP-D-glycero-beta-D-manno-heptose <=> ADP-L-glycero-beta-D-manno-heptose (R05176, EC 5.1.3.20). Catalysed by ADP-L-glycero-D-manno-heptose 6-epimerase: rfaD (FIT94_04775).

[UDP-Glc biosynthesis, Glc => UDP-Glc (module M00549, partly present)]
(1) alpha-D-Glucose => alpha-D-Glucose 6-phosphate. Reaction R01786 or R02189.
(2) alpha-D-Glucose 6-phosphate => D-Glucose 1-phosphate. D-Glucose 1-phosphate <=> alpha-D-Glucose 6-phosphate (R00959, EC 5.4.2.2). Catalysed by phosphomannomutase / phosphoglucomutase: FIT94_02675.
(3) D-Glucose 1-phosphate => UDP-glucose. UTP + D-Glucose 1-phosphate <=> Diphosphate + UDP-glucose (R00289, EC 2.7.7.9). Catalysed by UTP--glucose-1-phosphate uridylyltransferase: galU (FIT94_03260).

[dTDP-6-deoxy-L-Tal biosynthesis, Glc-1P => dTDP-6-deoxy-L-Tal (module M01022, partly present)]
(1) D-Glucose 1-phosphate => dTDP-glucose. Reaction R02328.
(2) dTDP-glucose => dTDP-4-oxo-6-deoxy-D-glucose. dTDP-glucose <=> dTDP-4-oxo-6-deoxy-D-glucose + H2O (R06513, EC 4.2.1.46). Catalysed by dTDP-glucose 4,6-dehydratase: rfbB (FIT94_04165).
(3) dTDP-4-oxo-6-deoxy-D-glucose <=> dTDP-4-dehydro-beta-L-rhamnose (R06514, EC 5.1.3.13). Catalysed by dTDP-4-dehydrorhamnose 3,5-epimerase: rfbC (FIT94_04155).
(4) dTDP-4-dehydro-beta-L-rhamnose => dTDP-6-deoxy-beta-L-talose. Reaction R10190 or R02776.

[Further reactions]
D-Mannose 6-phosphate <=> D-Mannose 1-phosphate (R01818, EC 5.4.2.8). Catalysed by phosphomannomutase / phosphoglucomutase: FIT94_02675.
GDP-mannose => GDP-4-dehydro-6-deoxy-D-mannose. GDP-mannose <=> GDP-4-dehydro-6-deoxy-D-mannose + H2O (R00888, EC 4.2.1.47). Catalysed by GDPmannose 4,6-dehydratase: gmd (FIT94_04135).
3-Deoxy-D-manno-octulosonate => CMP-3-deoxy-D-manno-octulosonate. CTP + 3-Deoxy-D-manno-octulosonate <=> Diphosphate + CMP-3-deoxy-D-manno-octulosonate (R03351, EC 2.7.7.38). Catalysed by 3-deoxy-manno-octulosonate cytidylyltransferase (CMP-KDO synthetase): kdsB (FIT94_01945).
D-glycero-alpha-D-manno-Heptose 1,7-bisphosphate => D-glycero-alpha-D-manno-Heptose 1-phosphate. D-glycero-alpha-D-manno-Heptose 1,7-bisphosphate + H2O <=> D-glycero-alpha-D-manno-Heptose 1-phosphate + Orthophosphate (R09771, EC 3.1.3.83). Catalysed by D-glycero-D-manno-heptose 1,7-bisphosphate phosphatase: gmhB.
UDP-glucose <=> UDP-alpha-D-galactose (R00291, EC 5.1.3.2). Catalysed by UDP-glucose 4-epimerase: galE (FIT94_04105).

[Modules complete in this genome]
CMP-KDO biosynthesis, ribulose-5P => CMP-KDO (M00063)
ADP-LDmanHep biosynthesis, sedoheptulose-7P => ADP-LDmanHep (M00064)
UDP-GlcNAc biosynthesis, prokaryotes, Fru-6P => UDP-GlcNAc (M00909)
UDP-MurNAc biosynthesis, Fru-6P => UDP-MurNAc (M00995)
GDP-Man biosynthesis, Fru-6P => GDP-Man (M01000)
